One subsystem of Escherichia_31 (cgj-tang/MAMBO_MCMC_run), a genome-scale metabolic model of Escherichia coli 042: 8 reactions and 8 genes.
The model file names no subsystems; reactions are grouped by the subsystem or pathway that their identifiers have in BiGG, VMH, KEGG or MetaCyc, so a group may be only a fragment of its pathway.

1. carbonate hydro lyase carbon dioxide forming, EC 4.2.1.1
   H+ + H2CO3 <=> H2O + CO2  (cytosol_0)
   Genes: (fig|216592.3.peg.135) or (fig|216592.3.peg.396)

2. ammonia NAD oxidoreductase, EC 1.7.1.10, 1.7.99.1
   H2O + NAD + NH3 <=> NADH + 2 H+ + Hydroxylamine  (cytosol_0)
   Genes: fig|216592.3.peg.996

3. ammonia:ferricytochrome-c oxidoreductase, EC 1.7.2.2
   2 H2O + NH3 + 6 Cytochrome c3+ <=> 8 H+ + Nitrite + 6 Cytochrome c2+  (cytosol_0)
   Genes: fig|216592.3.peg.4611

4. ammonium-hydroxide:NADP+ oxidoreductase, EC 1.6.6.-, 1.7.1.15, 1.7.1.4
   3 NADH + 5 H+ + Nitrite => 2 H2O + 3 NAD + NH3  (cytosol_0)
   Genes: unknown gene and (fig|216592.3.peg.3768) and (fig|216592.3.peg.3769)

5. nitrite NADP oxidoreductase, EC 1.7.1.2, 1.7.1.3
   H2O + NADP + Nitrite <=> NADPH + H+ + Nitrate  (cytosol_0)
   Genes: fig|216592.3.peg.114

6. Nitrite reductase NADPH, EC 1.7.1.4
   3 NADPH + 5 H+ + Nitrite => 2 H2O + 3 NADP + NH3  (cytosol_0)
   Genes: (fig|216592.3.peg.3768) or (fig|216592.3.peg.3769)

7. Cyanate C-N-lyase, EC 4.2.1.104
   H+ + H2CO3 + Cyanate <=> CO2 + Carbamate  (cytosol_0)
   Genes: fig|216592.3.peg.397

8. carbamate hydro-lyase, EC 3.5.1.110, 4.2.1.104
   2 H+ + Carbamate <=> CO2 + NH3  (cytosol_0)
   Genes: fig|216592.3.peg.397

Genes: fig|216592.3.peg.3768, fig|216592.3.peg.3769, fig|216592.3.peg.397, fig|216592.3.peg.135, fig|216592.3.peg.396, fig|216592.3.peg.996, fig|216592.3.peg.114, fig|216592.3.peg.4611

Subsystem: Nitrogen metabolism